Path2Models BMID000000140429: Tropane, piperidine and pyridine alkaloid biosynthesis
Organism: Streptococcus pneumoniae (strain Hungary19A-6)
1 reaction and 2 genes.
The model assigns no subsystems; reactions are grouped by the KEGG pathway of their KEGG reaction, so a group may be only a fragment of its pathway. Arrows are two-way because the pipeline did not curate directions.

- 2-oxoglutarate + L-phenylalanine <-> keto-phenylpyruvate + L-glutamate in the intracellular. L-Phenylalanine:2-oxoglutarate aminotransferase (EC 2.6.1.1, 2.6.1.24, 2.6.1.42, 2.6.1.5, 2.6.1.57, 2.6.1.58, 2.6.1.60, 2.6.1.7, 2.6.1.9), encoded by MetaCyc_GHY0_133_MONOMER or MetaCyc_GHY0_1627_MONOMER.

Genes: MetaCyc_GHY0_133_MONOMER, MetaCyc_GHY0_1627_MONOMER